Coenzyme M Biosynthesis in an organism or community that the file does not name
Subsystem of bigg_universe (cdanielmachado/carveme), a genome-scale metabolic model of an organism or community that the file does not name. It holds 6 reactions.
The model file names no subsystems; reactions are grouped by the subsystem or pathway that their identifiers have in BiGG, VMH, KEGG or MetaCyc, so a group may be only a fragment of its pathway.

reaction | equation | compartment | EC | gene rule | PMID
PSLS | H+ + Phosphoenolpyruvate + Sulfite ⇌ L-sulfolactyl phosphate | cytosol | - | - | -
PSLP | H2O + L-sulfolactyl phosphate ⇌ Phosphate + Sl L c | cytosol | - | - | -
SPDC | 3-Sulfopyruvate + H+ ⇌ 2-sulfoacetaldehyde + CO2 | cytosol | 4.1.1.79 | - | -
SMTZS | 2-sulfoacetaldehyde + L-Cysteine ⇌ 2-(sulfomethyl)thiazolidine-4-carboxylic acid + H2O | cytosol | - | - | -
SECS | 2-(sulfomethyl)thiazolidine-4-carboxylic acid + H+ + NADH ⇌ NAD+ + Sulfoethylcysteine | cytosol | - | - | -
COMS | H2O + Sulfoethylcysteine ⇌ Coenzyme m + Ammonium + Pyruvate | cytosol | - | - | -